icosapentaenoate metabolites biosynthesis in an organism or community that the file does not name
Subsystem of Oscillatoria-nigro-viridis (paromita98/RECONSTRUCTION-OF-GENOME-SCALE-METABOLIC-MODEL), a genome-scale metabolic model of an organism or community that the file does not name. It holds 8 reactions and 3 genes.

- O2 + 2 Prostaglandin H2 -> 2 PGG2 in the cytosol. Prostaglandin H2:oxygen oxidoreductase (EC 1.14.99.1), encoded by NC_019729_1_5071146_5069515.
- 2 O2 + Arachidonate <-> PGG2 in the cytosol. Arachidonate:oxygen oxidoreductase (EC 1.14.99.1), encoded by NC_019729_1_5071146_5069515.
- O2 + Arachidonate -> 15(S)-HPETE in the cytosol. Arachidonate:oxygen 15-oxidoreductase (EC 1.13.11.33), encoded by NC_019729_1_5997740_5999464.
- O2 + Arachidonate -> 5(S)-HPETE in the cytosol. Arachidonate:oxygen 5-oxidoreductase (EC 1.13.11.34), encoded by NC_019729_1_5997995_5999464.
- 5(S)-HPETE -> H2O + LTA4 in the cytosol. arachidonate:oxygen 5-oxidoreductase (EC 1.13.11.34), encoded by NC_019729_1_5997995_5999464.
- O2 + Arachidonate -> 12(S)-HPETE in the cytosol. arachidonate:oxygen 12-oxidoreductase (EC 1.13.11.31), no gene assigned.
- O2 + Linoleate -> 13(S)-HPODE in the cytosol. Linoleate:oxygen 13-oxidoreductase (EC 1.13.11.12), encoded by NC_019729_1_5997740_5999464.
- O2 + Arachidonate -> H2O + LTA4 in the cytosol. Arachidonate 5-lipoxygenase (EC 1.13.11.34), encoded by NC_019729_1_5997995_5999464.

Genes: NC_019729_1_5071146_5069515, NC_019729_1_5997740_5999464, NC_019729_1_5997995_5999464